AGORA2 Bacillus cereus BAG3O 1, a genome-scale metabolic model of Bacillus cereus BAG3O 1: subsystems with one or two reactions

D-Arginine and D-ornithine metabolism
1. D-Arginine:2-oxoglutarate aminotransferase (2OGAT)
   2-Oxocarboxylate + D-arginine <=> 5-Guanidino-2-oxopentanoate + D-Amino acid + H+  (cytosol)
   Genes: WP_050582735.1 or WP_016088052.1
2. D-Ornithine:2-oxoglutarate aminotransferase (OGAT)
   2-Oxocarboxylate + D-ornithinium(1+) <=> 5-amino-2-oxopentanoic acid + D-Amino acid + H+  (cytosol)
   Genes: WP_050582735.1 or WP_016088052.1

Toluene degradation
1. (3S)-3-Hydroxyacyl-CoA:NAD+ oxidoreductase (3HACOAOR)
   (Hydroxymethylphenyl)succinyl-CoA + NAD+ <=> Benzoylsuccinyl-CoA + H+ + NADH  (cytosol)
   Genes: KQ1_RS27150
2. 4-Carboxymethyl-4-methylbut-2-en-1,4-olide methylmutase (CMMBMM)
   4-Methylmuconolactone <=> 3-Methylmuconolactone  (cytosol)
   Genes: WP_000839367.1

Carbon fixation pathways in prokaryotes
1. 3-Hydroxypropionyl-CoA hydro-lyase (3HPCOAHL)
   3-hydroxypropanoyl-CoA(4-) <=> H2O + acryloyl-CoA(4-)  (cytosol)
   Genes: WP_016134525.1 or WP_016135410.1 or WP_016085681.1 or KQ1_RS22600 or WP_016089135.1 or WP_000025009.1 or WP_033659664.1 or WP_016134426.1
2. 3-Hydroxypropionyl-CoA Synthatase (3HPCOAS)
   3-hydroxypropanoyl-CoA(4-) + ADP + phosphate <=> 3-hydroxypropionate + ATP + CoA  (cytosol)
   Genes: KQ1_RS11415

Glycine, serine and threonine metabolism
1. 2-Aminobut-2-enoate aminohydrolase (spontaneous) (ABAH)
   2-Aminobut-2-enoate + H2O <=> 2-Oxobutanoate + Ammonium  (cytosol)
   Genes: WP_016087211.1

Tropane, piperidine and pyridine alkaloid biosynthesis
1. acetyl-CoA:pseudotropine O-acetyltransferase (ACCOAOAT)
   Acetyl-CoA + Pseudotropine <=> Acetylpseudotropine + CoA  (cytosol)
   Genes: WP_016086353.1 or KQ1_RS20865
2. acyl-CoA:pseudotropine O-acyltransferase (ACOAOAT)
   Acyl coenzyme A + Pseudotropine <=> CoA + H+ + O-Acylpseudotropine  (cytosol)
   Genes: WP_016086353.1 or KQ1_RS20865

Phosphonate and phosphinate metabolism
1. 2 aminoethylphosphonate pyruvate transaminase (AEPPT), EC 2.6.1.37
   (2-Aminoethyl)phosphonate + Pyruvate => L-alanine + Phosphonoacetaldehyde  (cytosol)
   Genes: KQ1_RS06410
2. Phosphonoacetate phosphonohydrolase (PPACTPNHL)
   H2O + Phosphonoacetate <=> Acetate + phosphate  (cytosol)
   Genes: WP_016135904.1

Atrazine degradation
1. biuret amidohydrolase (BUAMDH)
   Biuret + H2O <=> Allophanate + Ammonium  (cytosol)
   Genes: KQ1_RS19340 or WP_016086516.1 or WP_000279468.1 or KQ1_RS19875
2. Biuret amidohydrolase (BURTADH)
   Biuret + H2O + H+ <=> CO2 + Ammonium + Urea  (cytosol)
   Genes: KQ1_RS19340 or WP_000279468.1 or KQ1_RS19875 or WP_016086516.1

C5-branched dibasic acid metabolism
1. (3S)-citryl-CoA oxaloacetate-lyase (acetyl-CoA-forming) (CCOAOAAL)
   (3S)-Citryl-CoA <=> Acetyl-CoA + H+ + Oxaloacetate  (cytosol)
   Genes: KQ1_RS00325

Oxidative phosphorylation
1. Cytochrome Cbb3 oxidase (Ubiquinol) (CCOuq), EC 1.10.3.10
   4 H+ [cytosol] + 0.5 O2 [cytosol] + Ubiquinol-8 [cytosol] => H2O [cytosol] + 4 H+ [extracellular space] + Ubiquinone-8 [cytosol]
   Genes: 1085388.3.4008_8.peg or 1085388.3.4009_7.peg or 1085388.3.4010_6.peg or 1085388.3.4011_5.peg
2. Inorganic Diphosphatase (PPA), EC 3.6.1.1
   H2O + Diphosphate => H+ + 2 phosphate  (cytosol)
   Genes: KQ1_RS13655 or WP_000416871.1

Steroid metabolism
1. 3alpha,7alpha,24-trihydroxy-5beta-cholestanoyl-CoA oxidoreductase (NAD) (CE5166OR)
   25(S)-trihydroxycoprostanoyl-CoA + NAD+ <=> 3a,7a-Dihydroxy-5b-24-oxocholestanoyl-CoA + H+ + NADH  (cytosol)
   Genes: KQ1_RS27150

Nicotine degradation
1. 2,3-Dimethylmalate pyruvate-lyase (DMMPL)
   2,3-Dimethylmalate <=> Propionate + Pyruvate  (cytosol)
   Genes: WP_016085776.1
2. Methylitaconate delta2-delta3-isomerase (MACNTDI)
   Methylitaconate <=> 2,3-Dimethylmaleate  (cytosol)
   Genes: WP_016135761.1

tRNA Charging
1. glutamyl-tRNA reductase (GLUTRR), EC 1.2.1.70
   L-Glutamyl-tRNA(Glu) + H+ + NADPH => L-Glutamate 1-semialdehyde + NADP+ + tRNA (Glu)  (cytosol)
   Genes: KQ1_RS22340 or WP_016086098.1
2. Glutamyl-tRNA synthetase (GLUTRS), EC 6.1.1.17
   ATP + L-glutamate + tRNA (Glu) => AMP + L-Glutamyl-tRNA(Glu) + Diphosphate  (cytosol)
   Genes: KQ1_RS00405

Glycosphingolipid metabolism
1. Beta-Galactosidase (HMR_0819), EC 3.2.1.23
   gibberellin A1(1-) + H2O => GA2 + D-Galactose  (cytosol)
   Genes: KQ1_RS11815

Arachidonic acid metabolism
1. Glutathione Peroxidase (HMR_0960), EC 1.11.1.9
   5(S)-HPETE(1-) + 2 Reduced glutathione => 5(S)-HETE + Oxidized glutathione + H2O  (cytosol)
   Genes: WP_000219424.1

Ubiquinone synthesis
1. S-Adenosyl-L-Methionine:Protein-C-Terminal-S-Farnesyl-L-Cysteine O-Methyltransferase (HMR_7168), EC 2.1.1.100
   Protein C-Terminal S-Farnesyl-L-Cysteine + S-Adenosyl-L-methionine => Protein C-Terminal S-Farnesyl-L-Cysteine Methyl Ester + S-Adenosyl-L-homocysteine + H+  (cytosol)
   Genes: WP_016087876.1 or WP_016086185.1

Biosynthesis of siderophore group nonribosomal peptides
1. isochorismatase (ICHORT), EC 3.3.2.1
   H2O + Isochorismate => 2,3-Dihydro-2,3-dihydroxybenzoate + Pyruvate  (cytosol)
   Genes: KQ1_RS14365 or KQ1_RS01560 or WP_016133956.1 or WP_016134433.1 or WP_016086276.1 or WP_016134038.1 or KQ1_RS14375 or KQ1_RS07680 or KQ1_RS14370 or WP_016134752.1 or WP_016133486.1 or KQ1_RS21315
2. Isochorismate pyruvate-lyase (salicylate-forming) (SALCS2), EC 4.1.99.-
   Isochorismate => Pyruvate + Salicylic acid, o-Hydroxybenzoic acid  (cytosol)
   Genes: KQ1_RS21065 or WP_016135329.1

Taurine and hypotaurine metabolism
1. 3-Sulfoalanine Carboxy-Lyase (LCYSTCBOXL), EC 4.1.1.15, 4.1.1.29
   L-cysteate(1-) + H+ => CO2 + Taurine  (cytosol)
   Genes: KQ1_RS19815 or WP_016086524.1 or WP_016085320.1
2. L-arginine:taurine amidinotransferase (TAUAT)
   L-arginine + Taurine <=> Ornithine + Taurocyamine  (cytosol)
   Genes: WP_016086999.1 or KQ1_RS03130 or KQ1_RS16740

Histone phosphorylation
1. [Protein]-L-serine epimerase (LSERE)
   Protein serine <=> [Protein]-D-serine  (cytosol)
   Genes: WP_016135401.1 or KQ1_RS04030 or KQ1_RS22450 or WP_016133704.1
2. ATP:protein-L-histidine N(pi)-phosphotransferase (PHPT)
   ATP + Protein histidine => ADP + H+ + Protein N-pros-phosphohistidine  (cytosol)
   Genes: WP_016085963.1 or KQ1_RS23170

Limonene and pinene degradation
1. cis-2-Methyl-5-isopropylhexa-2,5-dienal dehydrogenase (MIPHDDH)
   cis-2-Methyl-5-isopropylhexa-2,5-dienal + H2O + NAD+ <=> cis-2-Methyl-5-isopropylhexa-2,5-dienoic acid + 2 H+ + NADH  (cytosol)
   Genes: WP_000414854.1 or KQ1_RS18915
2. trans-2-Methyl-5-isopropylhexa-2,5-dienal dehydrogenase (TMIPHDH)
   H2O + NAD+ + trans-2-Methyl-5-isopropylhexa-2,5-dienal <=> 2 H+ + NADH + trans-2-Methyl-5-isopropylhexa-2,5-dienoic acid  (cytosol)
   Genes: WP_000414854.1 or KQ1_RS18915

Primary amine metabolism
1. N-Methyl-2-oxoglutaramate methylamidohydrolase (MOGMAH)
   H2O + N-Methyl-2-oxoglutaramate <=> 2-Oxoglutarate + methylammonium  (cytosol)
   Genes: WP_016134239.1 or WP_016134574.1

Naphthalene degradation
1. Spore photoproduct lyase (EC 4.1.99.-) (NP2MSUCCS)
   2-Methylnaphthalene + Fumarate => Naphthyl-2-methyl-succinic acid  (cytosol)
   Genes: WP_016135329.1 or KQ1_RS21065
2. Acetyl-CoA:acetoacetyl-CoA transferase, alpha subunit (EC 2.8.3.8) (SNCOAT), EC 2.8.3.-
   Naphthyl-2-methyl-succinic acid + Succinyl-CoA <=> Naphthyl-2-methyl-succinyl-CoA + Succinate  (cytosol)
   Genes: KQ1_RS11160 and KQ1_RS11165

Cyanoamino acid metabolism
1. (Z)-phenylacetaldehyde-oxime hydro-lyase (PACALDOHL)
   (Z)-Phenylacetaldehyde oxime <=> Benzyl cyanide + H2O  (cytosol)
   Genes: KQ1_RS09950 or WP_000390587.1 or WP_016088188.1 or KQ1_RS01185

Aminophosphonate metabolism
1. phosphonoacetaldehyde hydrolase (PACTH), EC 3.11.1.1
   H2O + Phosphonoacetaldehyde => Acetaldehyde + phosphate  (cytosol)
   Genes: KQ1_RS06405 or WP_016133944.1

Lipoate metabolism
1. RE1944 (RE1944C), EC 2.3.1.65
   ATP + Lipoate <=> lipoyl-AMP(1-) + Diphosphate  (cytosol)
   Genes: KQ1_RS05320